Path2Models BMID000000141990: Starch and sucrose metabolism
Organism: Rhodococcus erythropolis (strain PR4 / NBRC 100887)
26 reactions and 43 genes.
The model assigns no subsystems; reactions are grouped by the KEGG pathway of their KEGG reaction, so a group may be only a fragment of its pathway. Arrows are two-way because the pipeline did not curate directions.

- beta-D-fructofuranose 6-phosphate(2-) <=> alpha-D-glucose 6-phosphate(2-) in the intracellular. alpha-D-Glucose 6-phosphate ketol-isomerase (EC 5.3.1.9), encoded by RER_44350 or MetaCyc_GHDE_4500_MONOMER.
- alpha-D-glucose 6-phosphate(2-) <=> alpha-D-glucose 1-phosphate(2-) in the intracellular. alpha-D-Glucose 1-phosphate 1,6-phosphomutase (EC 5.4.2.10, 5.4.2.2, 5.4.2.5, 5.4.2.6, 5.4.2.8), encoded by RER_23280 or MetaCyc_GHDE_2095_MONOMER or MetaCyc_GHDE_2352_MONOMER.
- H(+) + diphosphate(3-) + UDP-D-glucose(2-) <=> H(+) + UTP (3-) + alpha-D-glucose 1-phosphate(2-) in the intracellular. UTP:alpha-D-glucose-1-phosphate uridylyltransferase (EC 2.7.7.9), encoded by RER_43890 or MetaCyc_GHDE_1322_MONOMER or MetaCyc_GHDE_4454_MONOMER.
- H(+) + ATP + alpha-D-glucose 1-phosphate(2-) <=> diphosphate(3-) + ADP-D-glucose in the intracellular. ATP:alpha-D-glucose-1-phosphate adenylyltransferase (EC 2.7.7.27), encoded by RER_41600 or MetaCyc_GHDE_4221_MONOMER.
- linear maltodextrin + ADP <=> ADP-D-glucose + linear maltodextrin in the intracellular. ADP-glucose:1,4-alpha-D-glucan 4-alpha-D-glucosyltransferase (EC 2.4.1.21), encoded by RER_41610.
- UDP + linear maltodextrin <=> UDP-D-glucose(2-) + linear maltodextrin in the intracellular. UDP-glucose:glycogen 4-alpha-D-glucosyltransferase (EC 2.4.1.11), encoded by RER_23700.
- linear maltodextrin <=> starch in the intracellular. 1,4-alpha-D-Glucan:1,4-alpha-D-glucan 6-alpha-D-(1,4-alpha-D-glucano)-transferase (EC 2.4.1.18), encoded by RER_23710 or RER_38900.
- linear maltodextrin + alpha-D-glucose 1-phosphate(2-) <=> starch + phosphate in the intracellular. 1,4-alpha-D-Glucan:orthophosphate alpha-D-glucosyltransferase (EC 2.4.1.1), encoded by RER_38880.
- alpha,alpha-trehalose <=> starch in the intracellular. R09995, encoded by RER_23610 or RER_35060 or RER_35070 or RER_35240.
- linear maltodextrin + phosphate <=> alpha-maltose 1-phosphate + linear maltodextrin in the intracellular. alpha-maltose 1-phosphate:(1->4)-alpha-D-glucan 4-alpha-D-maltosyltransferase (EC 2.4.99.16), encoded by RER_38890.
- maltose <=> D-glucopyranose + linear maltodextrin in the intracellular. 1,4-alpha-D-Glucan:1,4-alpha-D-glucan 4-alpha-D-glycosyltransferase (EC 2.4.1.25), encoded by RER_38280.
- H2O + UDP-D-glucose(2-) + 2 NAD(+) <=> 3 H(+) + 2 NADH(2-) + UDP-alpha-D-glucuronate(3-) in the intracellular. UDP-glucose:NAD+ 6-oxidoreductase (EC 1.1.1.22), encoded by RER_13140 or RER_13260 or RER_13290 or MetaCyc_GHDE_1333_MONOMER or MetaCyc_GHDE_1345_MONOMER or MetaCyc_GHDE_1348_MONOMER.
- H(+) + UDP + alpha,alpha-trehalose 6-phosphate(2-) <=> alpha-D-glucose 6-phosphate(2-) + UDP-D-glucose(2-) in the intracellular. UDPglucose:D-glucose-6-phosphate 1-alpha-D-glucosyltransferase (EC 2.4.1.15), encoded by RER_09680 or RER_12840 or MetaCyc_GHDE_985_MONOMER or MetaCyc_GHDE_1303_MONOMER.
- H(+) + alpha-D-glucose 6-phosphate(2-) + ADP <=> ATP + alpha-D-glucose in the intracellular. ATP:alpha-D-glucose 6-phosphotransferase (EC 2.7.1.1, 2.7.1.2), encoded by RER_09480 or RER_11050 or RER_35810 or RER_28170.
- sucrose + H2O <=> beta-D-fructofuranose + alpha-D-glucose in the intracellular. sucrose alpha-glucohydrolase (EC 3.2.1.20, 3.2.1.21, 3.2.1.22, 3.2.1.26, 3.2.1.48), encoded by RER_38280.
- H2O + D-glucoside <=> a primary alcohol + alpha-D-glucose in the intracellular. D-Glucoside glucohydrolase (EC 3.2.1.21), encoded by RER_28610 or RER_34550 or RER_38110.
- maltose + H2O <=> 2 alpha-D-glucose in the intracellular. maltose glucohydrolase (EC 3.2.1.20), encoded by RER_38280.
- H2O + alpha-D-glucose 6-phosphate(2-) <=> phosphate + alpha-D-glucose in the intracellular. alpha-D-Glucose 6-phosphate phosphohydrolase (EC 3.1.3.9), encoded by RER_09480 or RER_11050 or RER_28170 or RER_35810.
- H(+) + ADP + beta-D-fructofuranose 6-phosphate(2-) <=> beta-D-fructofuranose + ATP in the intracellular. ATP:D-fructose 6-phosphotransferase (EC 2.7.1.1, 2.7.1.4), encoded by RER_36830 or MetaCyc_GHDE_3727_MONOMER.
- H(+) + diphosphate(3-) + CDP-D-glucose(2-) <=> H(+) + CTP(3-) + alpha-D-glucose 1-phosphate(2-) in the intracellular. CTP:alpha-D-glucose-1-phosphate cytidylyltransferase (EC 2.7.7.33), no gene assigned.
- H2O + cellobiose <=> 2 beta-D-glucose in the intracellular. cellobiose glucohydrolase (EC 3.2.1.21), encoded by RER_28610 or RER_34550 or RER_38110.
- H2O + Cellulose <=> beta-D-glucose + Cellulose in the intracellular. 1,4-beta-D-Glucan glucohydrolase (EC 3.2.1.21), encoded by RER_28610 or RER_34550 or RER_38110.
- H2O + alpha,alpha-trehalose 6-phosphate(2-) <=> alpha,alpha-trehalose + phosphate in the intracellular. Trehalose-6-phosphate phosphohydrolase (EC 3.1.3.12), encoded by RER_29400 or MetaCyc_GHDE_722_MONOMER.
- 2 H(+) + alpha,alpha-trehalose 6-phosphate(2-) + Protein histidine <=> alpha,alpha-trehalose + Protein N(pi)-phospho-L-histidine in the intracellular. R02780 (EC 2.7.1.69), encoded by RER_39630.
- 2 H(+) + maltose 6'-phosphate(2-) + Protein histidine <=> maltose + Protein N(pi)-phospho-L-histidine in the intracellular. Protein-N(pai)-phosphohistidine:sugar N(pai)-phosphotransferase (EC 2.7.1.69), encoded by RER_39630.
- beta-D-glucose 1-phosphate(2-) <=> beta-D-glucose 6-phosphate(2-) in the intracellular. beta-D-Glucose 1-phosphate 1,6-phosphomutase (EC 5.4.2.6), no gene assigned.